Pathway: Pyruvate metabolism - Streptococcus salivarius JIM8777
KEGG pathway stj00620
Organism: Streptococcus salivarius JIM8777 (Prokaryotes > Bacteria > Bacilli > Streptococcus)
Genes are placed on KEGG's reference pathway by orthology. The organism may not use every step.
Only part of this genome's gene assignments is listed here.
Class: Metabolism > Carbohydrate metabolism

Pyruvate oxidation, pyruvate => acetyl-CoA (module M00307, complete in this genome):
1. Pyruvate + Thiamin diphosphate => 2-(alpha-Hydroxyethyl)thiamine diphosphate. Pyruvate + Thiamin diphosphate <=> 2-(alpha-Hydroxyethyl)thiamine diphosphate + CO2 (R00014, EC 1.2.4.1). Catalysed by pyruvate dehydrogenase E1 component subunit alpha: SALIVA_1066; pyruvate dehydrogenase E1 component subunit beta: SALIVA_1067.
2. 2-(alpha-Hydroxyethyl)thiamine diphosphate + Enzyme N6-(lipoyl)lysine <=> [Dihydrolipoyllysine-residue acetyltransferase] S-acetyldihydrolipoyllysine + Thiamin diphosphate (R03270, EC 1.2.4.1). Catalysed by pyruvate dehydrogenase E1 component subunit alpha: SALIVA_1066; pyruvate dehydrogenase E1 component subunit beta: SALIVA_1067.
3. [Dihydrolipoyllysine-residue acetyltransferase] S-acetyldihydrolipoyllysine <=> Acetyl-CoA + Enzyme N6-(dihydrolipoyl)lysine. Acetyl-CoA + Enzyme N6-(dihydrolipoyl)lysine <=> CoA + [Dihydrolipoyllysine-residue acetyltransferase] S-acetyldihydrolipoyllysine (R02569, EC 2.3.1.12). Catalysed by pyruvate dehydrogenase E2 component (dihydrolipoyllysine-residue acetyltransferase): acoC (SALIVA_0699), SALIVA_1068.
  Alternative to steps 1-3: Pyruvate => Acetyl-CoA. Pyruvate + CoA + NAD+ <=> Acetyl-CoA + CO2 + NADH + H+ (R00209, EC 1.2.1.104). Catalysed by pyruvate dehydrogenase E1 component subunit alpha: SALIVA_1066; pyruvate dehydrogenase E1 component subunit beta: SALIVA_1067; dihydrolipoyl dehydrogenase: lpdA (SALIVA_0696), adhD (SALIVA_1069); pyruvate dehydrogenase E2 component (dihydrolipoyllysine-residue acetyltransferase): acoC, SALIVA_1068.
4. Enzyme N6-(dihydrolipoyl)lysine <=> Enzyme N6-(lipoyl)lysine. Enzyme N6-(dihydrolipoyl)lysine + NAD+ <=> Enzyme N6-(lipoyl)lysine + NADH + H+ (R07618, EC 1.8.1.4). Catalysed by dihydrolipoyl dehydrogenase: lpdA, adhD.

Phosphate acetyltransferase-acetate kinase pathway, acetyl-CoA => acetate (module M00579, complete in this genome):
1. Acetyl-CoA <=> Acetyl phosphate. Acetyl-CoA + Orthophosphate <=> CoA + Acetyl phosphate (R00230, EC 2.3.1.8). Catalysed by phosphate acetyltransferase: pta (SALIVA_1519).
2. Acetyl phosphate <=> Acetate. ATP + Acetate <=> ADP + Acetyl phosphate (R00315, EC 2.7.2.1). Catalysed by acetate kinase: ackA (SALIVA_1925).

Further reactions:
  Phosphoenolpyruvate => Oxaloacetate. Orthophosphate + Oxaloacetate <=> H2O + Phosphoenolpyruvate + CO2 (R00345, EC 4.1.1.31). Catalysed by phosphoenolpyruvate carboxylase: ppc (SALIVA_0772).
  Phosphoenolpyruvate => Pyruvate. ATP + Pyruvate <=> ADP + Phosphoenolpyruvate (R00200, EC 2.7.1.40). Catalysed by pyruvate kinase: pyk (SALIVA_0892).
  Acetyl phosphate => Acetate. Acetyl phosphate + H2O <=> Acetate + Orthophosphate (R00317, EC 3.6.1.7). Catalysed by acylphosphatase: acyP (SALIVA_0244).
  Acetyl-CoA + Formate <=> Pyruvate. Acetyl-CoA + Formate <=> CoA + Pyruvate (R00212, EC 2.3.1.54). Catalysed by formate C-acetyltransferase: pfl (SALIVA_1726).
  Acetyl-CoA => Malonyl-CoA. ATP + Acetyl-CoA + HCO3- <=> ADP + Orthophosphate + Malonyl-CoA (R00742, EC 6.4.1.2). Catalysed by acetyl-CoA carboxylase, biotin carboxylase subunit: SALIVA_0374; acetyl-CoA carboxylase carboxyl transferase subunit alpha: accA (SALIVA_0378); acetyl-CoA carboxylase carboxyl transferase subunit beta: accD (SALIVA_0377); acetyl-CoA carboxylase biotin carboxyl carrier protein: accB (SALIVA_0369).
  Acetyl-CoA => alpha-Isopropylmalate. alpha-Isopropylmalate + CoA <=> Acetyl-CoA + 3-Methyl-2-oxobutanoic acid + H2O (R01213, EC 2.3.3.13). Catalysed by 2-isopropylmalate synthase: leuA (SALIVA_0885).
  Phosphoenolpyruvate => Pyruvate. Nucleoside triphosphate + Pyruvate <=> NDP + Phosphoenolpyruvate (R02320, EC 2.7.1.40). Catalysed by pyruvate kinase: pyk.
  (S)-Lactate <=> Pyruvate. (S)-Lactate + NAD+ <=> Pyruvate + NADH + H+ (R00703, EC 1.1.1.27). Catalysed by L-lactate dehydrogenase: ldh1 (SALIVA_0655), ldh (SALIVA_1275).
  Acetaldehyde <=> Acetyl-CoA. Acetaldehyde + CoA + NAD+ <=> Acetyl-CoA + NADH + H+ (R00228, EC 1.2.1.10). Catalysed by acetaldehyde dehydrogenase / alcohol dehydrogenase: adhE (SALIVA_1949).
  Ethanol <=> Acetaldehyde. Ethanol + NAD+ <=> Acetaldehyde + NADH + H+ (R00754, EC 1.1.1.1). Catalysed by acetaldehyde dehydrogenase / alcohol dehydrogenase: adhE; alcohol dehydrogenase, propanol-preferring: adhA (SALIVA_1195).
  (R)-S-Lactoylglutathione => (R)-Lactate. (R)-S-Lactoylglutathione + H2O <=> Glutathione + (R)-Lactate (R01736, EC 3.1.2.6). Catalysed by hydroxyacylglutathione hydrolase: yqgX (SALIVA_1228).
  (R)-S-Lactoylglutathione <=> Methylglyoxal. (R)-S-Lactoylglutathione <=> Glutathione + Methylglyoxal (R02530, EC 4.4.1.5). Catalysed by lactoylglutathione lyase: gloA (SALIVA_1579).

Modules complete in this genome:
  Phosphate acetyltransferase-acetate kinase pathway, acetyl-CoA => acetate (M00579)
  Pyruvate oxidation, pyruvate => acetyl-CoA (M00307)
